AGORA2 Escherichia coli O104 H4 str ON2011: Histidine metabolism
Organism: Escherichia coli O104 H4 str ON2011
16 reactions and 18 genes.

1. ATP phosphoribosyltransferase, EC 2.4.2.17
   ATP + 5-Phospho-alpha-D-ribose 1-diphosphate => Diphosphate + 1-(5-Phosphoribosyl)-ATP  (cytosol)
   Genes: 1136218.3.990_1.peg
   MetaNetX MNXR68424

2. phosphoribosyl-ATP pyrophosphatase, EC 3.6.1.31
   Water + 1-(5-Phosphoribosyl)-ATP => proton + Diphosphate + 1-(5-Phosphoribosyl)-AMP  (cytosol)
   Genes: 1136218.3.983_5_4.peg
   MetaNetX MNXR4426

3. phosphoribosyl-AMP cyclohydrolase, EC 3.5.4.19
   Water + 1-(5-Phosphoribosyl)-AMP => 1-(5-Phosphoribosyl)-5-[(5-phosphoribosylamino)methylideneamino]imidazole-4-carboxamide  (cytosol)
   Genes: 1136218.3.983_5_4.peg
   MetaNetX MNXR4424

4. 1-(5-phosphoribosyl)-5-[(5-phosphoribosylamino)methylideneamino)imidazole-4-carboxamide isomerase, EC 5.3.1.16
   1-(5-Phosphoribosyl)-5-[(5-phosphoribosylamino)methylideneamino]imidazole-4-carboxamide <=> 5-[(5-phospho-1-deoxyribulos-1-ylamino)methylideneamino]-1-(5-phosphoribosyl)imidazole-4-carboxamide  (cytosol)
   Genes: 1136218.3.985_6.peg
   MetaNetX MNXR4439

5. Imidazole-glycerol-3-phosphate synthase, EC 2.4.2.-
   L-glutamine + 5-[(5-phospho-1-deoxyribulos-1-ylamino)methylideneamino]-1-(5-phosphoribosyl)imidazole-4-carboxamide => 5-Amino-1-(5-Phospho-D-ribosyl)imidazole-4-carboxamide + D-erythro-1-(Imidazol-4-yl)glycerol 3-phosphate + L-glutamate + proton  (cytosol)
   Genes: 1136218.3.986_7.peg
   MetaNetX MNXR31741

6. imidazoleglycerol-phosphate dehydratase, EC 4.2.1.19
   D-erythro-1-(Imidazol-4-yl)glycerol 3-phosphate => Water + 3-(Imidazol-4-yl)-2-oxopropyl phosphate  (cytosol)
   Genes: 1136218.3.987_11_8.peg
   MetaNetX MNXR3090

7. Histidinol-phosphate aminotransferase (EC 2.6.1.9)
   2-Oxoglutarate + L-Histidinol phosphate <=> L-glutamate + 3-(Imidazol-4-yl)-2-oxopropyl phosphate  (cytosol)
   Genes: 1136218.3.988_9.peg
   MetaNetX MNXR31722

8. formimidoylglutamase, EC 3.5.3.8
   N-Formimidoyl-L-glutamate + Water + proton => Formamide + L-glutamate  (cytosol)
   Genes: O79_RS0124430
   MetaNetX MNXR33152

9. histidinol-phosphatase, EC 3.1.3.15
   Water + L-Histidinol phosphate => L-Histidinol + hydrogenphosphate  (cytosol)
   Genes: 1136218.3.987_11_8.peg
   MetaNetX MNXR2969

10. histidinol dehydrogenase, EC 1.1.1.23
   Water + L-Histidinol + 2 Nicotinamide adenine dinucleotide => 3 proton + L-histidine + 2 Nicotinamide adenine dinucleotide - reduced  (cytosol)
   Genes: 1136218.3.989_15.peg
   MetaNetX MNXR2968

11. Histidine Decarboxylase, EC 4.1.1.22, 4.1.1.28
   proton + L-histidine => Carbon dioxide + Histamine  (cytosol)
   Genes: O79_RS0124190 or WP_001005579.1
   Rhea 20843; KEGG R01167; MetaNetX MNXR100581

12. L-histidinol:NAD+ oxidoreductase
   L-Histidinol + Nicotinamide adenine dinucleotide <=> proton + L-Histidinal + Nicotinamide adenine dinucleotide - reduced  (cytosol)
   Genes: (O79_RS0104820 or WP_001386882.1) or (O79_RS0104820 or WP_001386882.1)
   MetaNetX MNXR58251

13. L-histidinal:NAD+ oxidoreductase
   Water + L-Histidinal + Nicotinamide adenine dinucleotide => 2 proton + L-histidine + Nicotinamide adenine dinucleotide - reduced  (cytosol)
   Genes: (WP_001386882.1 or O79_RS0104820) or (WP_001386882.1 or O79_RS0104820)
   MetaNetX MNXR59227

14. Imidazole Acetaldeyde Dehydrogenase, EC 1.2.1.3
   Water + imidazole-4-acetaldehyde + Nicotinamide adenine dinucleotide => 2 proton + imidazol-4-ylacetate + Nicotinamide adenine dinucleotide - reduced  (cytosol)
   Genes: WP_000183978.1 or WP_000115944.1 or WP_000153502.1 or WP_001075711.1
   Rhea 31062; KEGG R04065; MetaNetX MNXR95745

15. iad[c] amidohydrolase, EC 3.5.1.4
   Water + Indole-3-acetamide => indole-3-acetate + Ammonium  (cytosol)
   Genes: O79_RS0115845
   MetaNetX MNXR81679

16. N-Formyl-L-aspartate amidohydrolase
   Water + N-Formyl-L-aspartate <=> L-aspartate + Formate  (cytosol)
   Genes: O79_RS0106490